# Biosynthesis of secondary metabolites - Agarivorans sp. B2Z047 (part 2 of 3)
KEGG pathway agq01110
Organism: Agarivorans sp. B2Z047 (Prokaryotes > Bacteria > other Gammaproteobacteria > Agarivorans)
Projected from a reference pathway through KEGG orthologs, so not all of it need apply to this organism.

C5 isoprenoid biosynthesis, non-mevalonate pathway (module M00096, partly present)
3) 2-C-Methyl-D-erythritol 4-phosphate <=> 4-(Cytidine 5'-diphospho)-2-C-methyl-D-erythritol. 2-C-Methyl-D-erythritol 4-phosphate + CTP <=> 4-(Cytidine 5'-diphospho)-2-C-methyl-D-erythritol + Diphosphate (R05633, EC 2.7.7.60). Catalysed by 2-C-methyl-D-erythritol 4-phosphate cytidylyltransferase: ispD (LQZ07_17565).
4) 4-(Cytidine 5'-diphospho)-2-C-methyl-D-erythritol <=> 2-Phospho-4-(cytidine 5'-diphospho)-2-C-methyl-D-erythritol. 4-(Cytidine 5'-diphospho)-2-C-methyl-D-erythritol + ATP <=> 2-Phospho-4-(cytidine 5'-diphospho)-2-C-methyl-D-erythritol + ADP (R05634, EC 2.7.1.148). Catalysed by 4-diphosphocytidyl-2-C-methyl-D-erythritol kinase: ispE (LQZ07_16985).
5) 2-Phospho-4-(cytidine 5'-diphospho)-2-C-methyl-D-erythritol <=> 2-C-Methyl-D-erythritol 2,4-cyclodiphosphate. 2-Phospho-4-(cytidine 5'-diphospho)-2-C-methyl-D-erythritol <=> 2-C-Methyl-D-erythritol 2,4-cyclodiphosphate + CMP (R05637, EC 4.6.1.12). Catalysed by 2-C-methyl-D-erythritol 2,4-cyclodiphosphate synthase: ispF (LQZ07_17560).
6) 2-C-Methyl-D-erythritol 2,4-cyclodiphosphate <=> 1-Hydroxy-2-methyl-2-butenyl 4-diphosphate. 2-C-Methyl-D-erythritol 2,4-cyclodiphosphate + 2 Reduced ferredoxin <=> 1-Hydroxy-2-methyl-2-butenyl 4-diphosphate + H2O + 2 Oxidized ferredoxin (R08689, EC 1.17.7.1). Catalysed by (E)-4-hydroxy-3-methylbut-2-enyl-diphosphate synthase: ispG (LQZ07_09635). Alternatively: 1-Hydroxy-2-methyl-2-butenyl 4-diphosphate + H2O + Oxidized flavodoxin <=> 2-C-Methyl-D-erythritol 2,4-cyclodiphosphate + Reduced flavodoxin (R10859, EC 1.17.7.3). Catalysed by (E)-4-hydroxy-3-methylbut-2-enyl-diphosphate synthase: ispG.
7) 1-Hydroxy-2-methyl-2-butenyl 4-diphosphate <=> Isopentenyl diphosphate. 1-Hydroxy-2-methyl-2-butenyl 4-diphosphate + 2 Reduced ferredoxin + 2 H+ <=> Isopentenyl diphosphate + 2 Oxidized ferredoxin + H2O (R05884, EC 1.17.7.4). Catalysed by 4-hydroxy-3-methylbut-2-en-1-yl diphosphate reductase: ispH (LQZ07_19820).
8) Isopentenyl diphosphate <=> Dimethylallyl diphosphate. Reaction R01123. No gene is listed for this step.

Lysine biosynthesis, DAP aminotransferase pathway, aspartate => lysine (module M00527, partly present)
1) L-Aspartate <=> 4-Phospho-L-aspartate. Reaction R00480 (LQZ07_17505, thrA, metL), as in step 1 of module M00018.
2) 4-Phospho-L-aspartate <=> L-Aspartate 4-semialdehyde. Reaction R02291 (asd, LQZ07_15495), as in step 2 of module M00018.
3) L-Aspartate 4-semialdehyde <=> (2S,4S)-4-Hydroxy-2,3,4,5-tetrahydrodipicolinate. L-Aspartate 4-semialdehyde + Pyruvate <=> (2S,4S)-4-Hydroxy-2,3,4,5-tetrahydrodipicolinate + H2O (R10147, EC 4.3.3.7). Catalysed by 4-hydroxy-tetrahydrodipicolinate synthase: dapA (LQZ07_18600).
4) (2S,4S)-4-Hydroxy-2,3,4,5-tetrahydrodipicolinate <=> 2,3,4,5-Tetrahydrodipicolinate. 2,3,4,5-Tetrahydrodipicolinate + NAD+ + H2O <=> (2S,4S)-4-Hydroxy-2,3,4,5-tetrahydrodipicolinate + NADH + H+ (R04198, EC 1.17.1.8). Catalysed by 4-hydroxy-tetrahydrodipicolinate reductase: dapB (LQZ07_07965). Alternatively: 2,3,4,5-Tetrahydrodipicolinate + NADP+ + H2O <=> (2S,4S)-4-Hydroxy-2,3,4,5-tetrahydrodipicolinate + NADPH + H+ (R04199, EC 1.17.1.8). Catalysed by 4-hydroxy-tetrahydrodipicolinate reductase: dapB.
5) 2,3,4,5-Tetrahydrodipicolinate <=> LL-2,6-Diaminoheptanedioate. Reaction R07613. No gene is listed for this step.
6) LL-2,6-Diaminoheptanedioate <=> meso-2,6-Diaminoheptanedioate (R02735, EC 5.1.1.7). Catalysed by diaminopimelate epimerase: dapF (LQZ07_23375).
7) meso-2,6-Diaminoheptanedioate <=> L-Lysine. meso-2,6-Diaminoheptanedioate <=> L-Lysine + CO2 (R00451, EC 4.1.1.20). Catalysed by diaminopimelate decarboxylase: lysA (LQZ07_23380).

Siroheme biosynthesis, glutamyl-tRNA => siroheme (module M00846, partly present)
1) L-Glutamyl-tRNA(Glu) <=> (S)-4-Amino-5-oxopentanoate. Reaction R04109 (hemA), as in step 2 of module M00121.
2) (S)-4-Amino-5-oxopentanoate <=> 5-Aminolevulinate. Reaction R02272 (hemL), as in step 3 of module M00121.
3) 5-Aminolevulinate <=> Porphobilinogen. Reaction R00036 (hemB), as in step 4 of module M00121.
4) Porphobilinogen <=> Hydroxymethylbilane. Reaction R00084 (hemC), as in step 5 of module M00121.
5) Hydroxymethylbilane <=> Uroporphyrinogen III. Reaction R03165. No gene is listed for this step.
6) Uroporphyrinogen III <=> Precorrin 2. 2 S-Adenosyl-L-methionine + Uroporphyrinogen III <=> 2 S-Adenosyl-L-homocysteine + Precorrin 2 (R03194, EC 2.1.1.107). Catalysed by uroporphyrin-III C-methyltransferase / precorrin-2 dehydrogenase / sirohydrochlorin ferrochelatase: cobA (LQZ07_03480); uroporphyrin-III C-methyltransferase: cobA (LQZ07_00585).
7) Precorrin 2 <=> Sirohydrochlorin. Precorrin 2 + NAD+ <=> Sirohydrochlorin + NADH + H+ (R03947, EC 1.3.1.76). Catalysed by uroporphyrin-III C-methyltransferase / precorrin-2 dehydrogenase / sirohydrochlorin ferrochelatase: cobA.
8) Sirohydrochlorin <=> Siroheme. Siroheme + 2 H+ <=> Fe2+ + Sirohydrochlorin (R02864, EC 4.99.1.4). Catalysed by uroporphyrin-III C-methyltransferase / precorrin-2 dehydrogenase / sirohydrochlorin ferrochelatase: cobA.

Ubiquinone biosynthesis, O2-independent, prokaryotes, chorismate (+ polyprenyl-PP) => ubiquinol (module M00989, partly present)
1) Chorismate <=> 4-Hydroxybenzoate. Reaction R01302. No gene is listed for this step.
2) 4-Hydroxybenzoate + all-trans-Polyprenyl diphosphate <=> 4-Hydroxy-3-polyprenylbenzoate. Reaction R05000 (ubiA), as in step 2 of module M00117.
3) 4-Hydroxy-3-polyprenylbenzoate <=> 2-Polyprenylphenol. Reaction R04985 (ubiD, LQZ07_12910), as in step 3 of module M00117.
4) 2-Polyprenylphenol <=> 2-Polyprenyl-6-hydroxyphenol. 2-Polyprenylphenol + Prephenate + Acceptor <=> 2-Polyprenyl-6-hydroxyphenol + Phenylpyruvate + CO2 + Reduced acceptor (R13439, EC 1.97.1.15). Catalysed by 2-(all-trans-polyprenyl)phenol 6-hydroxylase (prephenate) UbiU: LQZ07_16940; 2-(all-trans-polyprenyl)phenol 6-hydroxylase (prephenate) UbiV: LQZ07_16945.
5) 2-Polyprenyl-6-hydroxyphenol <=> 2-Polyprenyl-6-methoxyphenol. Reaction R08769 (ubiG), as in step 5 of module M00117.
6) 2-Polyprenyl-6-methoxyphenol <=> 2-Methoxy-6-all-trans-polyprenyl-1,4-benzoquinol. 2-Polyprenyl-6-methoxyphenol + Prephenate + Acceptor <=> 2-Methoxy-6-all-trans-polyprenyl-1,4-benzoquinol + Phenylpyruvate + CO2 + Reduced acceptor (R13440, EC 1.97.1.15). Catalysed by 2-(all-trans-polyprenyl)phenol 6-hydroxylase (prephenate) UbiU: LQZ07_16940; 2-(all-trans-polyprenyl)phenol 6-hydroxylase (prephenate) UbiV: LQZ07_16945.
7) 2-Methoxy-6-all-trans-polyprenyl-1,4-benzoquinol <=> 5-Methoxy-2-methyl-3-(all-trans-polyprenyl)benzene-1,4-diol. Reaction R09737 (ubiE), as in step 7 of module M00117.
8) 5-Methoxy-2-methyl-3-(all-trans-polyprenyl)benzene-1,4-diol <=> 3-Demethylubiquinol. 5-Methoxy-2-methyl-3-(all-trans-polyprenyl)benzene-1,4-diol + Prephenate + Acceptor <=> 3-Demethylubiquinol + Phenylpyruvate + CO2 + Reduced acceptor (R13441, EC 1.97.1.15). Catalysed by 2-(all-trans-polyprenyl)phenol 6-hydroxylase (prephenate) UbiU: LQZ07_16940; 2-(all-trans-polyprenyl)phenol 6-hydroxylase (prephenate) UbiV: LQZ07_16945.
9) 3-Demethylubiquinol <=> Ubiquinol. Reaction R12657 (ubiG), as in step 9 of module M00117.

Ornithine-ammonia cycle (module M00978, partly present)
1) Ammonia <=> L-Glutamine. ATP + L-Glutamate + Ammonia <=> ADP + Orthophosphate + L-Glutamine (R00253, EC 6.3.1.2). Catalysed by glutamine synthetase: glnA (LQZ07_01040), LQZ07_01375, LQZ07_01380.
2) L-Glutamine <=> Carbamoyl phosphate. 2 ATP + L-Glutamine + HCO3- + H2O <=> 2 ADP + Orthophosphate + L-Glutamate + Carbamoyl phosphate (R00575, EC 6.3.5.5). Catalysed by carbamoyl-phosphate synthase large subunit: carB (LQZ07_07980); carbamoyl-phosphate synthase small subunit: carA (LQZ07_07975).
3) Carbamoyl phosphate <=> L-Citrulline. Carbamoyl phosphate + L-Ornithine <=> Orthophosphate + L-Citrulline (R01398, EC 2.1.3.3). Catalysed by ornithine carbamoyltransferase: LQZ07_03675.
4) L-Citrulline <=> N-(L-Arginino)succinate. ATP + L-Citrulline + L-Aspartate <=> AMP + Diphosphate + N-(L-Arginino)succinate (R01954, EC 6.3.4.5). Catalysed by argininosuccinate synthase: LQZ07_03680.
5) N-(L-Arginino)succinate <=> L-Arginine. N-(L-Arginino)succinate <=> Fumarate + L-Arginine (R01086, EC 4.3.2.1). Catalysed by argininosuccinate lyase / amino-acid N-acetyltransferase: argH (LQZ07_03685).
6) L-Arginine <=> CO2 + Ammonia. Reaction R13308. No gene is listed for this step.

Trehalose biosynthesis, D-glucose-1P => trehalose (module M00565, partly present)
1) D-Glucose 1-phosphate <=> ADP-glucose. ATP + D-Glucose 1-phosphate <=> Diphosphate + ADP-glucose (R00948, EC 2.7.7.27). Catalysed by glucose-1-phosphate adenylyltransferase: glgC (LQZ07_18365), glgC (LQZ07_18610).
2) ADP-glucose <=> Amylose. ADP-glucose + Amylose <=> ADP + Amylose (R02421, EC 2.4.1.21). Catalysed by starch synthase: glgA (LQZ07_18615).
3) Amylose <=> Starch (R02110, EC 2.4.1.18). Catalysed by 1,4-alpha-glucan branching enzyme: glgB (LQZ07_12690).
4) Starch <=> Maltodextrin. Starch + n H2O <=> (n+1) Maltodextrin (R11261, EC 3.2.1.68). Catalysed by isoamylase: glgX (LQZ07_12695), glgX (LQZ07_24275).
5) Maltodextrin <=> 1-alpha-D-[(1->4)-alpha-D-Glucosyl](n-1)-alpha-D-glucopyranoside. Reaction R01824. No gene is listed for this step.
6) 1-alpha-D-[(1->4)-alpha-D-Glucosyl](n-1)-alpha-D-glucopyranoside <=> alpha,alpha-Trehalose. Reaction R11256. No gene is listed for this step.

C10-C20 isoprenoid biosynthesis, bacteria (module M00364, partly present)
1) Dimethylallyl diphosphate + Isopentenyl diphosphate <=> Geranyl diphosphate. Dimethylallyl diphosphate + Isopentenyl diphosphate <=> Diphosphate + Geranyl diphosphate (R01658, EC 2.5.1.1). Catalysed by farnesyl diphosphate synthase: ispA (LQZ07_18095).
2) Geranyl diphosphate + Isopentenyl diphosphate <=> trans,trans-Farnesyl diphosphate. Geranyl diphosphate + Isopentenyl diphosphate <=> Diphosphate + trans,trans-Farnesyl diphosphate (R02003, EC 2.5.1.10). Catalysed by farnesyl diphosphate synthase: ispA.
3) trans,trans-Farnesyl diphosphate + Isopentenyl diphosphate <=> Geranylgeranyl diphosphate. Reaction R02061. No gene is listed for this step.

Aerobactin biosynthesis, lysine => aerobactin (module M00918, partly present)
1) L-Lysine <=> N6-Hydroxy-L-lysine. L-Lysine + Oxygen + NADPH + H+ <=> N6-Hydroxy-L-lysine + NADP+ + H2O (R00448, EC 1.14.13.59). Catalysed by lysine N6-hydroxylase: LQZ07_20620.
2) N6-Hydroxy-L-lysine <=> N6-Acetyl-N6-hydroxy-L-lysine. Reaction R03168. No gene is listed for this step.
3) N6-Acetyl-N6-hydroxy-L-lysine + Citrate <=> N2-Citryl-N6-acetyl-N6-hydroxy-L-lysine. Reaction R10090. No gene is listed for this step.
4) N2-Citryl-N6-acetyl-N6-hydroxy-L-lysine <=> Aerobactin. N2-Citryl-N6-acetyl-N6-hydroxy-L-lysine + N6-Acetyl-N6-hydroxy-L-lysine + ATP <=> Aerobactin + AMP + Diphosphate (R10091, EC 6.3.2.39). Catalysed by aerobactin synthase: LQZ07_20580.

Further reactions
- 3-Oxo-OPC8-CoA <=> OPC6-CoA. OPC6-CoA + Acetyl-CoA <=> CoA + 3-Oxo-OPC8-CoA (R07891, EC 2.3.1.16). Catalysed by acetyl-CoA acyltransferase: fadA (LQZ07_00090), fadI (LQZ07_15585).
- 3-Oxo-OPC6-CoA <=> OPC4-CoA. OPC4-CoA + Acetyl-CoA <=> CoA + 3-Oxo-OPC6-CoA (R07895, EC 2.3.1.16). Catalysed by acetyl-CoA acyltransferase: fadA, fadI.
- 3-Oxo-OPC4-CoA <=> (+)-7-Isojasmonic acid CoA. (+)-7-Isojasmonic acid CoA + Acetyl-CoA <=> CoA + 3-Oxo-OPC4-CoA (R07899, EC 2.3.1.16). Catalysed by acetyl-CoA acyltransferase: fadA, fadI.
- Acetyl-CoA <=> Acetoacetyl-CoA. 2 Acetyl-CoA <=> CoA + Acetoacetyl-CoA (R00238, EC 2.3.1.16). Catalysed by acetyl-CoA acyltransferase: fadA, fadI.
- trans-Anhydromevalonate 5-phosphate <=> Isopentenyl phosphate. trans-Anhydromevalonate 5-phosphate <=> Isopentenyl phosphate + CO2 (R12895, EC 4.1.1.126). Catalysed by flavin prenyltransferase: LQZ07_12910.
- 2-Phosphoglycolate <=> Glycolate. 2-Phosphoglycolate + H2O <=> Glycolate + Orthophosphate (R01334, EC 3.1.3.18). Catalysed by phosphoglycolate phosphatase: LQZ07_03965.
- Glyoxylate + L-Glutamate <=> 2-Oxoglutarate + Glycine. Glycine + 2-Oxoglutarate <=> Glyoxylate + L-Glutamate (R00372, EC 2.6.1.44, 2.6.1.-). Catalysed by alanine-glyoxylate transaminase / serine-glyoxylate transaminase / serine-pyruvate transaminase: LQZ07_04050; 2-aminoadipate transaminase: LQZ07_18295.
- Glycine <=> L-Serine. 5,10-Methylenetetrahydrofolate + Glycine + H2O <=> Tetrahydrofolate + L-Serine (R00945, EC 2.1.2.1). Catalysed by glycine hydroxymethyltransferase: LQZ07_18185.
- L-Serine + Glyoxylate <=> Hydroxypyruvate + Glycine (R00588, EC 2.6.1.45). Catalysed by alanine-glyoxylate transaminase / serine-glyoxylate transaminase / serine-pyruvate transaminase: LQZ07_04050.
- Hydroxypyruvate <=> D-Glycerate. D-Glycerate + NAD+ <=> Hydroxypyruvate + NADH + H+ (R01388, EC 1.1.1.29). Catalysed by glycerate dehydrogenase: LQZ07_22080.
- Glycine <=> Ammonia. Glycine + Tetrahydrofolate + NAD+ <=> 5,10-Methylenetetrahydrofolate + Ammonia + CO2 + NADH + H+ (R01221, EC 1.4.1.27). Catalysed by glycine cleavage system P protein (glycine dehydrogenase): gcvP (LQZ07_06100); dihydrolipoyl dehydrogenase: lpdA (LQZ07_05210), LQZ07_23610; glycine cleavage system T protein (aminomethyltransferase): gcvT (LQZ07_06090); glycine cleavage system H protein: gcvH (LQZ07_06095).
- 3,4-Dihydroxy-L-phenylalanine <=> 4,5-seco-Dopa. 3,4-Dihydroxy-L-phenylalanine + Oxygen <=> 4,5-seco-Dopa (R08836, EC 1.13.11.-). Catalysed by 4,5-DOPA dioxygenase extradiol: ygiD (LQZ07_06185).
- D-Fructose 6-phosphate <=> D-Mannose 6-phosphate. D-Mannose 6-phosphate <=> D-Fructose 6-phosphate (R00772, EC 5.3.1.8). Catalysed by mannose-6-phosphate isomerase: manA (LQZ07_14245).
- D-Mannose 6-phosphate <=> D-Mannose 1-phosphate (R01818, EC 5.4.2.8). Catalysed by phosphomannomutase: LQZ07_22435.
- Anthraniloyl-CoA <=> 2-Methylquinolin-4-ol. Anthraniloyl-CoA + 2 Malonyl-CoA <=> 2-Methylquinolin-4-ol + 3 CO2 + 3 CoA (R12049, EC 2.3.1.-). Catalysed by acyl carrier protein: acpP (LQZ07_13960).
- Indoleglycerol phosphate <=> Indole. Indoleglycerol phosphate <=> Indole + D-Glyceraldehyde 3-phosphate (R02340, EC 4.2.1.20). Catalysed by tryptophan synthase alpha chain: trpA; tryptophan synthase beta chain: trpB.
- L-Methionine <=> S-Adenosyl-L-methionine. Orthophosphate + Diphosphate + S-Adenosyl-L-methionine <=> ATP + L-Methionine + H2O (R00177, EC 2.5.1.6). Catalysed by S-adenosylmethionine synthetase: metK (LQZ07_05660).
- Prephenate <=> L-Arogenate. Oxaloacetate + L-Arogenate <=> L-Aspartate + Prephenate (R01731, EC 2.6.1.57). Catalysed by aromatic-amino-acid transaminase: LQZ07_13170.
- L-Ornithine <=> D-Ornithine (R00672, EC 5.1.1.12). Catalysed by ornithine racemase: LQZ07_10730.
- L-Arogenate <=> L-Phenylalanine. L-Arogenate <=> L-Phenylalanine + H2O + CO2 (R00691, EC 4.2.1.51). Catalysed by chorismate mutase / prephenate dehydratase: aroF.
- L-Glutamate + L-Cysteine => gamma-L-Glutamyl-L-cysteine. ATP + L-Glutamate + L-Cysteine <=> ADP + Orthophosphate + gamma-L-Glutamyl-L-cysteine (R00894, EC 6.3.2.2). Catalysed by glutamate---cysteine ligase: gshA (LQZ07_17425).
- trans,trans-Farnesyl diphosphate <=> di-trans,poly-cis-Undecaprenyl diphosphate. trans,trans-Farnesyl diphosphate + 8 Isopentenyl diphosphate <=> di-trans,poly-cis-Undecaprenyl diphosphate + 8 Diphosphate (R06447, EC 2.5.1.31). Catalysed by undecaprenyl diphosphate synthase: uppS (LQZ07_09830).
- trans,trans-Farnesyl diphosphate <=> all-trans-Octaprenyl diphosphate. trans,trans-Farnesyl diphosphate + 5 Isopentenyl diphosphate <=> all-trans-Octaprenyl diphosphate + 5 Diphosphate (R09248, EC 2.5.1.90). Catalysed by octaprenyl-diphosphate synthase: ispB (LQZ07_22160).
- Acyl-carrier protein + Malonyl-CoA <=> Malonyl-[acyl-carrier protein]. Malonyl-CoA + Acyl-carrier protein <=> CoA + Malonyl-[acyl-carrier protein] (R01626, EC 2.3.1.39). Catalysed by [acyl-carrier-protein] S-malonyltransferase: fabD (LQZ07_13970).
- Acetyl-CoA <=> Malonyl-CoA. ATP + Acetyl-CoA + HCO3- <=> ADP + Orthophosphate + Malonyl-CoA (R00742, EC 6.4.1.2). Catalysed by acetyl-CoA carboxylase, biotin carboxylase subunit: accC (LQZ07_22750); acetyl-CoA carboxylase carboxyl transferase subunit alpha: accA (LQZ07_09890); acetyl-CoA carboxylase carboxyl transferase subunit beta: accD (LQZ07_15480); acetyl-CoA carboxylase biotin carboxyl carrier protein: accB (LQZ07_22745).
- Acetate <=> Acetyl-CoA. ATP + Acetate + CoA <=> AMP + Diphosphate + Acetyl-CoA (R00235, EC 6.2.1.1). Catalysed by acetyl-CoA synthetase: acs (LQZ07_22705).
- Propanoyl-CoA + Acetyl-CoA <=> 2-Methylacetoacetyl-CoA. Propanoyl-CoA + Acetyl-CoA <=> CoA + 2-Methylacetoacetyl-CoA (R00927, EC 2.3.1.16). Catalysed by acetyl-CoA acyltransferase: fadA, fadI.
- cis-beta-D-Glucosyl-2-hydroxycinnamate <=> cis-2-Hydroxycinnamate. cis-beta-D-Glucosyl-2-hydroxycinnamate + H2O <=> cis-2-Hydroxycinnamate + D-Glucose (R04998, EC 3.2.1.21). Catalysed by beta-glucosidase: LQZ07_03045; beta-glucosidase: LQZ07_01080.
- Acetaldehyde <=> Acetate. Acetaldehyde + NADP+ + H2O <=> Acetate + NADPH + H+ (R00711, EC 1.2.1.-). Catalysed by aldehyde dehydrogenase: LQZ07_17225.
- Malonyl-CoA <=> Dodecanoyl-[acyl-carrier protein]. Malonyl-CoA + Acetyl-CoA <=> Dodecanoyl-[acyl-carrier protein] (R11671). Catalysed by 3-oxoacyl-[acyl-carrier protein] reductase: fabG (LQZ07_13965); [acyl-carrier-protein] S-malonyltransferase: fabD.
- L-Aspartate <=> Oxaloacetate. L-Aspartate + 2-Oxoglutarate <=> Oxaloacetate + L-Glutamate (R00355, EC 2.6.1.1). Catalysed by aspartate aminotransferase: LQZ07_21010.
- Oxaloacetate <=> Phosphoenolpyruvate. ATP + Oxaloacetate <=> ADP + Phosphoenolpyruvate + CO2 (R00341, EC 4.1.1.49). Catalysed by phosphoenolpyruvate carboxykinase (ATP): pckA (LQZ07_01550).
- Pyruvate <=> Phosphoenolpyruvate. ATP + Pyruvate <=> ADP + Phosphoenolpyruvate (R00200, EC 2.7.1.40). Catalysed by pyruvate kinase: pykF (LQZ07_05560), pyk (LQZ07_24305).
- Pyruvate <=> Acetyl-CoA. Pyruvate + CoA + NAD+ <=> Acetyl-CoA + CO2 + NADH + H+ (R00209, EC 1.2.1.104). Catalysed by pyruvate dehydrogenase E1 component: aceE (LQZ07_05200); dihydrolipoyl dehydrogenase: lpdA, LQZ07_23610; pyruvate dehydrogenase E2 component (dihydrolipoyllysine-residue acetyltransferase): aceF (LQZ07_05205).
- 4-Coumarate <=> 4-Hydroxystyrene. 4-Coumarate <=> 4-Hydroxystyrene + CO2 (R02952, EC 4.1.1.102). Catalysed by flavin prenyltransferase: LQZ07_12910.
- Sinapyl alcohol <=> Syringyl lignin (R03919, EC 1.11.1.21). Catalysed by catalase-peroxidase: katG (LQZ07_16775).
- L-Tyrosine <=> 3-(4-Hydroxyphenyl)pyruvate. L-Tyrosine + 2-Oxoglutarate <=> 3-(4-Hydroxyphenyl)pyruvate + L-Glutamate (R00734, EC 2.6.1.1, 2.6.1.57, 2.6.1.9). Catalysed by aspartate aminotransferase: LQZ07_21010; histidinol-phosphate aminotransferase: hisC; aromatic-amino-acid transaminase: LQZ07_13170.
- Coniferyl alcohol <=> Guaiacyl lignin (R02596, EC 1.11.1.21). Catalysed by catalase-peroxidase: katG.
- 4-Coumaryl alcohol <=> p-Hydroxyphenyl lignin (R04007, EC 1.11.1.21). Catalysed by catalase-peroxidase: katG.
- Dimethylallyl diphosphate <=> tRNA containing 6-isopentenyladenosine. Dimethylallyl diphosphate + tRNA adenine <=> Diphosphate + tRNA containing 6-isopentenyladenosine (R01122, EC 2.5.1.75). Catalysed by tRNA dimethylallyltransferase: miaA (LQZ07_04040), miaA (LQZ07_22190).
- Dimethylallyl diphosphate <=> 1-Hydroxy-2-methyl-2-butenyl 4-diphosphate. Dimethylallyl diphosphate + 2 Oxidized ferredoxin + H2O <=> 1-Hydroxy-2-methyl-2-butenyl 4-diphosphate + 2 Reduced ferredoxin + 2 H+ (R08210, EC 1.17.7.4). Catalysed by 4-hydroxy-3-methylbut-2-en-1-yl diphosphate reductase: ispH.
- Menaquinone <=> Menaquinol. Menaquinone + H+ + NADH <=> Menaquinol + NAD+ (R02964, EC 1.6.5.2). Catalysed by NAD(P)H dehydrogenase (quinone): LQZ07_17740; NAD(P)H dehydrogenase (quinone): LQZ07_18555.
- Phylloquinol <=> Phylloquinone. Phylloquinone + NADH + H+ <=> Phylloquinol + NAD+ (R03816, EC 1.6.5.2). Catalysed by NAD(P)H dehydrogenase (quinone): LQZ07_17740; NAD(P)H dehydrogenase (quinone): LQZ07_18555.
- L-Valine <=> 3-Methyl-2-oxobutanoic acid. L-Valine + Pyruvate <=> 3-Methyl-2-oxobutanoic acid + L-Alanine (R01215, EC 2.6.1.66). Catalysed by valine--pyruvate aminotransferase: LQZ07_00030; alanine-synthesizing transaminase: LQZ07_16505.
- 2-Oxoglutarate <=> Succinyl-CoA. 2-Oxoglutarate + CoA + NAD+ <=> Succinyl-CoA + CO2 + NADH + H+ (R08549, EC 1.2.1.105). Catalysed by 2-oxoglutarate dehydrogenase E1 component: sucA (LQZ07_14985); dihydrolipoyl dehydrogenase: lpdA, LQZ07_23610; 2-oxoglutarate dehydrogenase E2 component (dihydrolipoamide succinyltransferase): odhB (LQZ07_14980).
- L-Glutamate <=> 2-Oxoglutarate. 2 L-Glutamate + NADP+ <=> L-Glutamine + 2-Oxoglutarate + NADPH + H+ (R00114, EC 1.4.1.13). Catalysed by glutamate synthase (NADPH) large chain: gltB (LQZ07_12090); glutamate synthase (NADPH) small chain: LQZ07_12095.
- L-Glutamate <=> L-Glutamyl 5-phosphate. ATP + L-Glutamate <=> ADP + L-Glutamyl 5-phosphate (R00239, EC 2.7.2.11). Catalysed by glutamate 5-kinase: proB (LQZ07_17260).
- L-Glutamate <=> N-Acetyl-L-glutamate. Acetyl-CoA + L-Glutamate <=> CoA + N-Acetyl-L-glutamate (R00259, EC 2.3.1.1). Catalysed by argininosuccinate lyase / amino-acid N-acetyltransferase: argH; amino-acid N-acetyltransferase: argA (LQZ07_01280).
- N-Acetyl-L-glutamate <=> N-Acetyl-L-glutamate 5-phosphate. ATP + N-Acetyl-L-glutamate <=> ADP + N-Acetyl-L-glutamate 5-phosphate (R02649, EC 2.7.2.8). Catalysed by acetylglutamate kinase: argB (LQZ07_03670).
- Uroporphyrinogen I <=> Coproporphyrinogen I. Uroporphyrinogen I <=> Coproporphyrinogen I + 4 CO2 (R04972, EC 4.1.1.37). Catalysed by uroporphyrinogen decarboxylase: hemE.
- Heme <=> Heme O. Heme + H2O + trans,trans-Farnesyl diphosphate <=> Heme O + Diphosphate (R07411, EC 2.5.1.141). Catalysed by heme o synthase: cyoE (LQZ07_01830).
- Heme O <=> Heme A. Heme O + H2O + 2 Acceptor <=> Heme A + 2 Reduced acceptor (R07412, EC 1.17.99.9). Catalysed by heme a synthase: LQZ07_01825.
- Heme <=> Biliverdin-IX-delta. Heme + 3 Reduced acceptor + 3 Oxygen <=> Biliverdin-IX-delta + CO + Fe2+ + 3 Acceptor + 3 H2O (R11816, EC 1.14.99.58). Catalysed by heme oxygenase (biliverdin-IX-beta and delta-forming): LQZ07_18920.
- 3-Phospho-D-glycerate <=> 3-Phospho-D-glyceroyl phosphate. ATP + 3-Phospho-D-glycerate <=> ADP + 3-Phospho-D-glyceroyl phosphate (R01512, EC 2.7.2.3). Catalysed by phosphoglycerate kinase: LQZ07_05685.
- 3-Phospho-D-glycerate <=> 3-Phosphonooxypyruvate. 3-Phospho-D-glycerate + NAD+ <=> 3-Phosphonooxypyruvate + NADH + H+ (R01513, EC 1.1.1.95). Catalysed by D-3-phosphoglycerate dehydrogenase / 2-oxoglutarate reductase: serA (LQZ07_05950), LQZ07_18330.
- L-Serine <=> Pyruvate. L-Serine <=> Pyruvate + Ammonia (R00220, EC 4.3.1.17, 4.3.1.19). Catalysed by L-serine dehydratase: LQZ07_14590; threonine dehydratase: ilvA (LQZ07_03115).
- L-Serine <=> O-Phospho-L-serine. O-Phospho-L-serine + H2O <=> L-Serine + Orthophosphate (R00582, EC 3.1.3.3). Catalysed by phosphoserine phosphatase: serB (LQZ07_20385).
- O-Phospho-L-serine <=> 3-Phosphonooxypyruvate. O-Phospho-L-serine + 2-Oxoglutarate <=> 3-Phosphonooxypyruvate + L-Glutamate (R04173, EC 2.6.1.52). Catalysed by phosphoserine aminotransferase: serC (LQZ07_16455), LQZ07_18335.
- L-Cystathionine <=> L-Homocysteine. L-Cystathionine + H2O <=> L-Homocysteine + Ammonia + Pyruvate (R01286, EC 4.4.1.13). Catalysed by cysteine-S-conjugate beta-lyase: LQZ07_15290.
- L-Homocysteine <=> L-Methionine. 5-Methyltetrahydrofolate + L-Homocysteine <=> Tetrahydrofolate + L-Methionine (R00946, EC 2.1.1.13). Catalysed by 5-methyltetrahydrofolate--homocysteine methyltransferase: metH (LQZ07_23110).
- 2-(2'-Methylthio)ethylmalic acid <=> 3-(2'-Methylthio)ethylmalic acid (R08620, EC 4.2.1.170). Catalysed by 3-isopropylmalate/(R)-2-methylmalate dehydratase large subunit: leuC.
- 2-Oxo-5-methylthiopentanoic acid <=> Homomethionine. 2-Oxo-5-methylthiopentanoic acid + L-Amino acid <=> Homomethionine + 2-Oxo acid (R08622, EC 2.6.1.-). Catalysed by branched-chain amino acid aminotransferase: LQZ07_17860.
- L-Homocysteine <=> L-Methionine. 5-Methyltetrahydropteroyltri-L-glutamate + L-Homocysteine <=> Tetrahydropteroyltri-L-glutamate + L-Methionine (R04405, EC 2.1.1.14). Catalysed by 5-methyltetrahydropteroyltriglutamate--homocysteine methyltransferase: metE (LQZ07_20295).
- D-Glycerate <=> 2-Phospho-D-glycerate. D-Glycerate + ATP <=> 2-Phospho-D-glycerate + ADP (R08572, EC 2.7.1.165). Catalysed by glycerate 2-kinase: LQZ07_02970, LQZ07_08275, LQZ07_14250, LQZ07_19575.
- 2-Phospho-D-glycerate <=> Phosphoenolpyruvate. 2-Phospho-D-glycerate <=> Phosphoenolpyruvate + H2O (R00658, EC 4.2.1.11). Catalysed by enolase 1/2/3: eno (LQZ07_17575).
- 2-Phospho-D-glycerate <=> 3-Phospho-D-glycerate (R01518, EC 5.4.2.12). Catalysed by 2,3-bisphosphoglycerate-independent phosphoglycerate mutase: gpmM (LQZ07_03575).
- Ammonia <=> L-Glutamine. L-Glutamine + H2O <=> L-Glutamate + Ammonia (R00256, EC 6.3.5.5). Catalysed by carbamoyl-phosphate synthase large subunit: carB; carbamoyl-phosphate synthase small subunit: carA.
- Acarbose <=> Acarbose 7IV-phosphate. ATP + Acarbose <=> ADP + Acarbose 7IV-phosphate (R11184, EC 2.7.1.187). Catalysed by acarbose 7IV-phosphotransferase: LQZ07_18255.
- L-Proline <=> (S)-1-Pyrroline-5-carboxylate. L-Proline + NAD+ <=> (S)-1-Pyrroline-5-carboxylate + NADH + H+ (R01248, EC 1.5.1.2). Catalysed by pyrroline-5-carboxylate reductase: proC (LQZ07_20175).
- L-Proline <=> (S)-1-Pyrroline-5-carboxylate. L-Proline + NADP+ <=> (S)-1-Pyrroline-5-carboxylate + NADPH + H+ (R01251, EC 1.5.1.2). Catalysed by pyrroline-5-carboxylate reductase: proC.
